Reactions with no subsystem in an organism or community that the file does not name (part 2 of 2)
Subsystem of Rectum.out.p_ctg.gfa.seq.fa.len.circular.fa.058 (ParkinsonLab/ChickenGIT_modeling), a genome-scale metabolic model of an organism or community that the file does not name. It holds 314 reactions and 14 genes.

151. methanol:NAD+ oxidoreductase (rxn00430_c0), EC 1.1.1.244
   NAD + Methanol <=> H+ + NADH + Formaldehyde  (cytosol)
   KEGG R00605; MetaNetX MNXR95708

152. formaldehyde transport via diffusion (extracellular to periplasm) (rxn08461_c0)
   Formaldehyde [cytosol] <=> Formaldehyde [extracellular space]

153. Formaldehyde:NAD+ oxidoreductase (rxn00429_c0), EC 1.2.1.46
   H2O + NAD + Formaldehyde => 2 H+ + NADH + Formate  (cytosol)
   KEGG R00604; MetaNetX MNXR95732

154. Formate oxidoreductase (rxn13775_c0), EC 1.2.2.1
   NAD + 2 Formate + 2 Oxidizedferredoxin => H+ + NADH + 2 CO2 + 2 Reducedferredoxin  (cytosol)

155. carbon-monoxide,water:ferredoxin oxidoreductase (rxn07189_c0), EC 1.2.7.4
   H2O + 2 Oxidizedferredoxin + CO <=> 3 H+ + CO2 + 2 Reducedferredoxin  (cytosol)
   KEGG R07157; MetaNetX MNXR110856

156. ferredoxin hydrogenase (chemiosmosis) (rxn90057_c0), EC 1.12.7.2
   4 H+ [cytosol] + 2 Reducedferredoxin [cytosol] <=> 2 H+ [extracellular space] + 2 Oxidizedferredoxin [cytosol] + H2 [cytosol]

157. 2-oxoglutarate synthase (reversible) (rxn10585_c0)
   CoA + 2-Oxoglutarate + 2 Oxidizedferredoxin => H+ + CO2 + 2 Reducedferredoxin + Succinyl-CoA  (cytosol)

158. methylene tetrahydrofolate reductase (bifurcating) (rxn90071_c0)
   2 NAD + 2 Reducedferredoxin + 5-Methyltetrahydrofolate <=> 2 NADH + 5-10-Methylenetetrahydrofolate + 2 Oxidizedferredoxin  (cytosol)

159. 2-oxoisovalerate ferredoxin reductase (rxn10618_c0)
   CoA + 2 Oxidizedferredoxin + 3-Methyl-2-oxobutanoate => H+ + CO2 + 2 Reducedferredoxin + Isobutyryl-CoA  (cytosol)

160. 2-Methylpropanoyl-CoA CoA-carbonylmutase (rxn00877_c0), EC 5.4.99.13
   Isobutyryl-CoA <=> Butyryl-CoA  (cytosol)
   KEGG R01181; MetaNetX MNXR100777

161. butanoyl-CoA:acetyl-CoA C-butanoyltransferase (rxn00874_c0), EC 2.3.1.16
   Acetyl-CoA + Butyryl-CoA <=> CoA + 3-Oxohexanoyl-CoA  (cytosol)
   KEGG R01177; MetaNetX MNXR95196

162. (S)-Hydroxyhexanoyl-CoA:NAD+ oxidoreductase (rxn03249_c0), EC 1.1.1.35
   NAD + (S)-Hydroxyhexanoyl-CoA <=> H+ + NADH + 3-Oxohexanoyl-CoA  (cytosol)
   KEGG R04748; MetaNetX MNXR100543

163. fatty acid oxidation (Butanoyl-CoA ) (rxn10074_c0)
   H2O + NAD + Butyryl-CoA + FAD => NADH + Acetoacetyl-CoA + FADH2  (cytosol)

164. acetyl-CoA:acetoacetyl-CoA C-acetyltransferase (thioester-hydrolysing, carboxymethyl-forming) (rxn01454_c0), EC 2.3.3.10, 4.1.3.5
   H2O + Acetyl-CoA + Acetoacetyl-CoA => H+ + CoA + HMG-CoA  (cytosol)
   KEGG R01978; MetaNetX MNXR107257

165. (R)-Mevalonate:NAD+ oxidoreductase (CoA-acetylating) (rxn01500_c0), EC 1.1.1.88
   2 H+ + 2 NADH + HMG-CoA => 2 NAD + CoA + Mevalonic acid  (cytosol)
   KEGG R02081; MetaNetX MNXR107303

166. ATP:(R)-mevalonate 5-phosphotransferase (rxn01607_c0), EC 2.7.1.36
   ATP + Mevalonic acid => H+ + ADP + 5-phosphomevalonate  (cytosol)
   KEGG R02245; MetaNetX MNXR101495

167. phosphomevalonate dehydratase (rxn90109_c0)
   5-phosphomevalonate => H2O + trans-anhydromevalonate 5-phosphate-c0  (cytosol)

168. anhydromevalonate phosphate decarboxylase (rxn13772_c0), EC 4.1.1.33
   H+ + trans-anhydromevalonate 5-phosphate-c0 => CO2 + Isopentenyl phosphate  (cytosol)

169. isopentenyl phosphate kinase (rxn20839_c0), EC 2.7.4.26
   H+ + ATP + Isopentenyl phosphate <=> ADP + Isopentenyldiphosphate  (cytosol)

170. Isopentenyl-diphosphate delta3-delta2-isomerase (rxn00830_c0), EC 5.3.3.2
   Isopentenyldiphosphate <=> DMAPP  (cytosol)
   KEGG R01123; MetaNetX MNXR100796

171. Farnesyl diphosphate:Isopentenyl diphosphate farnesyl cistransferase (rxn03843_c0), EC 2.5.1.-
   Isopentenyldiphosphate + Farnesyldiphosphate => PPi + H+ + trans,trans,cis-Geranylgeranyl diphosphate  (cytosol)
   KEGG R05555; MetaNetX MNXR109677

172. Coupled NADP reduction via ferredoxin and NADH (Nfn) (rxn90018_c0), EC 1.6.1.4
   H+ + NADH + 2 NADP + 2 Reducedferredoxin => NAD + 2 NADPH + 2 Oxidizedferredoxin  (cytosol)

173. hydrogen transport via diffusion (extracellular to periplasm) (rxn08691_c0)
   H2 [cytosol] <=> H2 [extracellular space]

174. hydrogen:NADP+ oxidoreductase (rxn07200_c0), EC 1.12.1.3
   NADP + H2 <=> H+ + NADPH  (cytosol)
   KEGG R07181; MetaNetX MNXR100481

175. Nitrogen exchange, diffusion (rxn10577_c0)
   N2 [extracellular space] <=> N2 [cytosol]

176. Ex16 (rxn31154_c0)
   hn [extracellular space] <=> hn [cytosol]

177. TrnRxn_cpd03662 (rxn39175_c0)
   n-Butanol [cytosol] <=> n-Butanol [extracellular space]

178. Acetone diffusion (rxn90022_c0)
   Acetone [cytosol] <=> Acetone [extracellular space]

179. rxn90023_c0
   1,3-Propanediol [cytosol] <=> 1,3-Propanediol [extracellular space]

180. ATP:NADH 2'-phosphotransferase (rxn00078_c0), EC 2.7.1.86
   ATP + NADH => H+ + ADP + NADPH  (cytosol)
   KEGG R00105; MetaNetX MNXR106390

181. ATP:UDP phosphotransferase (rxn00117_c0), EC 2.7.4.6
   ATP + UDP <=> ADP + UTP  (cytosol)
   KEGG R00156; MetaNetX MNXR101935

182. UTP:alpha-D-glucose-1-phosphate uridylyltransferase (rxn00213_c0), EC 2.7.7.9
   UTP + Glucose-1-phosphate <=> PPi + UDP-glucose  (cytosol)
   MetaNetX MNXR100022

183. isoheptadecanoyl-UDP-glucosyltransferase (diglucosyl) (rxn10274_c0)
   UDP-glucose + Monoglucosyl-1,2 diisoheptadecanoylglycerol <=> UDP + Diglucosyl-1,2 diisoheptadecanoylglycerol  (cytosol)

184. isoheptadecanoyl-lipoteichoic acid synthesis (n=24), linked, unsubstituted (rxn10292_c0), EC 2.7.8.12
   24 CDPglycerol + Diglucosyl-1,2 diisoheptadecanoylglycerol <=> 24 H+ + 24 CMP + Isoheptadecanoyllipoteichoic acid (n=24), linked, unsubstituted  (cytosol)

185. isoheptadecanoyl-lipoteichoic acid synthesis (n=24), linked, glucose substituted (rxn10301_c0), EC 2.4.1.52
   24 UDP-glucose + Isoheptadecanoyllipoteichoic acid (n=24), linked, unsubstituted <=> 24 UDP + Isoheptadecanoyllipoteichoic acid (n=24), linked, glucose substituted  (cytosol)

186. isoheptadecanoyl-lipoteichoic acid synthesis (n=24), linked, N-acetylglucosamine substituted (rxn10310_c0), EC 2.7.8.-
   24 UDP-N-acetylglucosamine + Isoheptadecanoyllipoteichoic acid (n=24), linked, unsubstituted <=> 24 UDP + Isoheptadecanoyllipoteichoic acid (n=24), linked, N-acetyl-D-glucosamine  (cytosol)

187. isoheptadecanoyl-lipoteichoic acid synthesis (n=24), unlinked, D-alanine substituted (rxn10319_c0)
   24 ATP + 24 D-Alanine + Isoheptadecanoyllipoteichoic acid (n=24), linked, unsubstituted => 24 PPi + 48 H+ + 24 AMP + Isoheptadecanoyllipoteichoic acid (n=24), linked, D-alanine substituted  (cytosol)

188. anteisoheptadecanoyl-UDP-glucosyltransferase (diglucosyl) (rxn10275_c0)
   UDP-glucose + Monoglucosyl-1,2 dianteisoheptadecanoylglycerol <=> UDP + Diglucosyl-1,2 dianteisoheptadecanoylglycerol  (cytosol)

189. anteisoheptadecanoyl-lipoteichoic acid synthesis (n=24), linked, unsubstituted (rxn10293_c0), EC 2.7.8.12
   24 CDPglycerol + Diglucosyl-1,2 dianteisoheptadecanoylglycerol <=> 24 H+ + 24 CMP + Anteisoheptadecanoyllipoteichoic acid (n=24), linked, unsubstituted  (cytosol)

190. anteisoheptadecanoyl-lipoteichoic acid synthesis (n=24), linked, glucose substituted (rxn10302_c0), EC 2.4.1.52
   24 UDP-glucose + Anteisoheptadecanoyllipoteichoic acid (n=24), linked, unsubstituted <=> 24 UDP + Anteisoheptadecanoyllipoteichoic acid (n=24), linked, glucose substituted  (cytosol)

191. anteisoheptadecanoyl-lipoteichoic acid synthesis (n=24), linked, N-acetylglucosamine substituted (rxn10311_c0), EC 2.7.8.-
   24 UDP-N-acetylglucosamine + Anteisoheptadecanoyllipoteichoic acid (n=24), linked, unsubstituted <=> 24 UDP + Anteisoheptadecanoyllipoteichoic acid (n=24), linked, N-acetyl-D-glucosamine  (cytosol)

192. anteisoheptadecanoyl-lipoteichoic acid synthesis (n=24), unlinked, D-alanine substituted (rxn10320_c0)
   24 ATP + 24 D-Alanine + Anteisoheptadecanoyllipoteichoic acid (n=24), linked, unsubstituted => 24 PPi + 48 H+ + 24 AMP + Anteisoheptadecanoyllipoteichoic acid (n=24), linked, D-alanine substituted  (cytosol)

193. isoheptadecanoyl-UDP-glucosyltransferase (monoglucosyl) (rxn10283_c0)
   UDP-glucose + 1,2-Diisoheptadecanoyl-sn-glycerol <=> UDP + Monoglucosyl-1,2 diisoheptadecanoylglycerol  (cytosol)

194. anteisoheptadecanoyl-UDP-glucosyltransferase (monoglucosyl) (rxn10284_c0)
   UDP-glucose + 1,2-Dianteisoheptadecanoyl-sn-glycerol <=> UDP + Monoglucosyl-1,2 dianteisoheptadecanoylglycerol  (cytosol)

195. UDP-N-acetylglucosamine pyrophosphorylase (rxn09486_c0)
   UTP + N-Acetyl-D-glucosamine1-phosphate => PPi + UDP-N-acetyl-D-galactosamine  (cytosol)

196. ATP:GDP phosphotransferase (rxn00237_c0), EC 2.7.4.6
   ATP + GDP <=> ADP + GTP  (cytosol)
   KEGG R00330; MetaNetX MNXR96119

197. (S)-Malate:NADP+ oxidoreductase (rxn00249_c0), EC 1.1.1.299, 1.1.1.82
   NADP + L-Malate <=> H+ + NADPH + Oxaloacetate  (cytosol)
   KEGG R00343; MetaNetX MNXR101444

198. UDP-N-acetyl-D-glucosamine 2-epimerase (rxn00297_c0), EC 5.1.3.14
   UDP-N-acetylglucosamine <=> UDP-N-acetyl-D-mannosamine  (cytosol)
   MetaNetX MNXR105024

199. GTP 7,8-8,9-dihydrolase (rxn00299_c0), EC 3.5.4.16
   H2O + GTP => 2 H+ + Formate + 7,8-Dihydroneopterin 3'-triphosphate  (cytosol)
   KEGG R00424; MetaNetX MNXR100453

200. Dihydroneopterin triphosphate pyrophosphatase (rxn03173_c0), EC 3.6.1.-, 3.6.1.67
   H2O + 7,8-Dihydroneopterin 3'-triphosphate => PPi + H+ + Dihydroneopterin phosphate  (cytosol)
   KEGG R04638; MetaNetX MNXR97680

201. Dihydroneopterin monophosphate dephosphorylase (rxn03168_c0), EC 3.6.1.-
   Phosphate + Dihydroneopterin <=> H2O + Dihydroneopterin phosphate  (cytosol)
   MetaNetX MNXR97679

202. ATP:dADP phosphotransferase (rxn00839_c0), EC 2.7.4.6
   ATP + dADP <=> ADP + dATP  (cytosol)
   KEGG R01137; MetaNetX MNXR101940

203. D-Glycerate:NAD+ 2-oxidoreductase (rxn01011_c0), EC 1.1.1.26
   NAD + Glycerate <=> H+ + NADH + Hydroxypyruvate  (cytosol)
   KEGG R01388; MetaNetX MNXR100325

204. L-serine:NAD+ oxidoreductase (deaminating) (rxn00419_c0), EC 1.4.1.7
   H2O + NAD + L-Serine <=> H+ + NADH + NH3 + Hydroxypyruvate  (cytosol)
   KEGG R00581; MetaNetX MNXR106590

205. ATP:(R)-glycerate 3-phosphotransferase (rxn01102_c0), EC 2.7.1.31
   ATP + Glycerate => H+ + ADP + 3-Phosphoglycerate  (cytosol)
   KEGG R01514; MetaNetX MNXR100328

206. Sedoheptulose 1,7-bisphosphate 1-phosphohydrolase (rxn01345_c0), EC 3.1.3.11, 3.1.3.37
   H2O + Sedoheptulose 1,7-bisphosphate => Phosphate + Sedoheptulose7-phosphate  (cytosol)
   KEGG R01845; MetaNetX MNXR104279

207. Orotidine-5'-phosphate:diphosphate phospho-alpha-D-ribosyl-transferase (rxn01362_c0), EC 2.4.2.10
   PRPP + Orotate => PPi + H+ + Orotidylic acid  (cytosol)
   KEGG R01870; MetaNetX MNXR102231

208. Acetyl-CoA:D-glucosamine-6-phosphate N-acetyltransferase (rxn01483_c0), EC 2.3.1.4
   Acetyl-CoA + D-Glucosamine phosphate => H+ + CoA + N-Acetyl-D-glucosamine 6-phosphate  (cytosol)
   KEGG R02058; MetaNetX MNXR95248

209. ATP:dTMP phosphotransferase (rxn01513_c0), EC 2.7.4.13, 2.7.4.12
   H+ + ATP + dTMP <=> ADP + dTDP  (cytosol)
   KEGG R02094; MetaNetX MNXR97804

210. ATP:dTDP phosphotransferase (rxn01512_c0), EC 2.7.4.6
   ATP + dTDP <=> ADP + TTP  (cytosol)
   KEGG R02093; MetaNetX MNXR101937

211. ATP:dUMP phosphotransferase (rxn01517_c0), EC 2.7.4.12, 2.7.4.13, 2.7.4.9
   H+ + ATP + dUMP <=> ADP + dUDP  (cytosol)
   KEGG R02098; MetaNetX MNXR105160

212. ATP:dUDP phosphotransferase (rxn01678_c0), EC 2.7.4.6
   ATP + dUDP <=> ADP + dUTP  (cytosol)
   KEGG R02331; MetaNetX MNXR101938

213. (S)-3-methyl-2-oxopentanoate:NAD+ 2-oxidoreductase (CoA-methylbutanoylating) (rxn02269_c0), EC 1.2.1.25
   NAD + CoA + 3MOP => NADH + CO2 + 2-Methylbutyryl-CoA  (cytosol)
   MetaNetX MNXR102174

214. b-ketoacyl synthetase (Anteiso-C17:0) (rxn05276_c0)
   17 H+ + 12 NADPH + 6 Malonyl-CoA + 2-Methylbutyryl-CoA => 5 H2O + 7 CoA + 12 NADP + 6 CO2 + fa12  (cytosol)

215. 2-amino-4-hydroxy-6-(D-erythro-1,2,3-trihydroxypropyl)-7,8-dihydropteridine glycolaldehyde-lyase (rxn02504_c0), EC 4.1.2.25
   Dihydroneopterin => Glycolaldehyde + 6-hydroxymethyl dihydropterin  (cytosol)
   MetaNetX MNXR97415

216. 2-amino-4-hydroxy-6-hydroxymethyl-7,8-dihydropteridine:4-aminobenzoate 2-amino-4-hydroxydihydropteridine-6-methenyltransferase (rxn02200_c0), EC 2.5.1.15
   ABEE + 6-hydroxymethyl dihydropterin => H2O + Dihydropteroate  (cytosol)
   MetaNetX MNXR107926

217. Hexanoyl-CoA:acetyl-CoA C-acyltransferase (rxn03248_c0), EC 2.3.1.16
   Acetyl-CoA + Hexanoyl-CoA <=> CoA + 3-Oxooctanoyl-CoA  (cytosol)
   KEGG R04747; MetaNetX MNXR109092

218. (S)-Hydroxyhexanoyl-CoA hydro-lyase (rxn03250_c0), EC 4.2.1.17
   (S)-Hydroxyhexanoyl-CoA <=> H2O + (2E)-Hexenoyl-CoA  (cytosol)
   KEGG R04749; MetaNetX MNXR97886

219. Hexanoyl-CoA:(acceptor) 2,3-oxidoreductase (rxn03251_c0), EC 1.3.3.6, 1.3.8.1, 1.3.99.-
   H+ + Hexanoyl-CoA + FAD <=> FADH2 + (2E)-Hexenoyl-CoA  (cytosol)
   KEGG R04751; MetaNetX MNXR109093

220. Riboflavin permease (rxn05224_c0)
   Riboflavin [extracellular space] <=> Riboflavin [cytosol]

221. D-Glucose-1-phosphate:riboflavin 5'-phosphotransferase (rxn15052_c0), EC 2.7.1.42
   Glucose-1-phosphate + Riboflavin <=> FMN + ALPHA-D-GLUCOSE  (cytosol)

222. ATP:FMN adenylyltransferase (rxn00122_c0), EC 2.7.7.2
   ATP + FMN <=> PPi + FAD  (cytosol)
   KEGG R00161; MetaNetX MNXR95501

223. Branched chain amino acid:H+ symporter (Leucine) (rxn05243_c0)
   H+ [extracellular space] + L-Leucine [extracellular space] <=> H+ [cytosol] + L-Leucine [cytosol]

224. L-leucine:NAD+ oxidoreductase(deaminating) (rxn00804_c0), EC 1.4.1.9
   H2O + NAD + L-Leucine <=> H+ + NADH + NH3 + 4MOP  (cytosol)
   KEGG R01088; MetaNetX MNXR101096

225. 4-methyl-2-oxopentanoate:NAD+ oxidoreductase (CoA-mehtylpropanoylating) (rxn01207_c0), EC 1.2.1.25
   NAD + CoA + 4MOP => NADH + CO2 + Isovaleryl-CoA  (cytosol)
   KEGG R01651; MetaNetX MNXR102172

226. b-ketoacyl synthetase (Iso-C17:0) (rxn05275_c0)
   17 H+ + 12 NADPH + 6 Malonyl-CoA + Isovaleryl-CoA => 5 H2O + 7 CoA + 12 NADP + 6 CO2 + fa11  (cytosol)

227. Branched chain amino acid:H+ symporter (Isoleucine) (rxn05244_c0)
   H+ [extracellular space] + L-Isoleucine [extracellular space] <=> H+ [cytosol] + L-Isoleucine [cytosol]

228. Valine:(S)-3-methyl-2-oxopentanoate aminotransferase (rxn01577_c0), EC 2.6.1.32
   L-Valine + 3MOP <=> L-Isoleucine + 3-Methyl-2-oxobutanoate  (cytosol)
   KEGG R02200; MetaNetX MNXR107369

229. HISt2 (rxn05299_c0)
   H+ [extracellular space] + L-Histidine [extracellular space] <=> H+ [cytosol] + L-Histidine [cytosol]

230. THRt2 (rxn05300_c0)
   H+ [extracellular space] + L-Threonine [extracellular space] <=> H+ [cytosol] + L-Threonine [cytosol]
   MetaNetX MNXR104850

231. L-threonine acetaldehyde-lyase (glycine-forming) (rxn00541_c0), EC 4.1.2.5
   L-Threonine => Acetaldehyde + Glycine  (cytosol)
   KEGG R00751; MetaNetX MNXR104833

232. TYRt6 (rxn05301_c0), EC 2.A.3.1.-
   H+ [extracellular space] + L-Tyrosine [extracellular space] <=> H+ [cytosol] + L-Tyrosine [cytosol]
   MetaNetX MNXR105003

233. Arginine symporter (rxn05303_c0)
   H+ [extracellular space] + L-Arginine [extracellular space] <=> H+ [cytosol] + L-Arginine [cytosol]

234. L-arginine carboxy-lyase (agmatine-forming) (rxn00405_c0), EC 4.1.1.19
   H+ + L-Arginine => CO2 + Agmatine  (cytosol)
   KEGG R00566; MetaNetX MNXR95940

235. Agmatine iminohydrolase (rxn01029_c0), EC 3.5.3.12
   H2O + Agmatine => NH3 + N-Carbamoylputrescine  (cytosol)
   KEGG R01416; MetaNetX MNXR95529

236. Carbamoyl-phosphate:putrescine carbamoyltransferase (rxn01020_c0), EC 2.1.3.6
   Putrescine + Carbamoylphosphate <=> Phosphate + H+ + N-Carbamoylputrescine  (cytosol)
   KEGG R01399; MetaNetX MNXR106968

237. Arginine/agmatine antiport (periplasm) (rxn08152_c0)
   L-Arginine [extracellular space] + Agmatine [cytosol] <=> L-Arginine [cytosol] + Agmatine [extracellular space]
   MetaNetX MNXR95938

238. agmatine-putrescine antiporter (rxn90030_c0)
   Agmatine [cytosol] + Putrescine [extracellular space] <=> Putrescine [cytosol] + Agmatine [extracellular space]

239. carboxyspermidine:NADP+ oxidoreductase (rxn15947_c0), EC 1.5.1.-, 1.5.1.43
   H+ + NADPH + L-Aspartate4-semialdehyde + Putrescine <=> H2O + NADP + (2S)-2-amino-5-[(3-aminopropyl)amino]pentanoate  (cytosol)

240. carboxyspermidine carboxy-lyase (spermidine-forming) (rxn15949_c0), EC 4.1.1.-, 4.1.1.96
   H+ + (2S)-2-amino-5-[(3-aminopropyl)amino]pentanoate => CO2 + Spermidine  (cytosol)

241. PHEt6 (rxn05306_c0), EC 2.A.3.1.-
   H+ [extracellular space] + L-Phenylalanine [extracellular space] <=> H+ [cytosol] + L-Phenylalanine [cytosol]
   MetaNetX MNXR102635

242. SERt2 (rxn05307_c0), EC 2.A.42.-.-
   H+ [extracellular space] + L-Serine [extracellular space] <=> H+ [cytosol] + L-Serine [cytosol]
   MetaNetX MNXR104352

243. isoheptadecanoyl-CDPdiacylglycerol-serine O-phosphatidyltransferase (rxn10226_c0), EC 2.7.8.8
   L-Serine + CDP-1,2-diisoheptadecanoylglycerol => 2 H+ + CMP + Diisoheptadecanoylphosphatidylserine  (cytosol)

244. isoheptadecanoyl-phosphatidylserine decarboxylase (rxn10232_c0), EC 4.1.1.65
   2 H+ + Diisoheptadecanoylphosphatidylserine <=> CO2 + Diisoheptadecanoylphosphatidylethanolamine  (cytosol)

245. anteisoheptadecanoyl-CDPdiacylglycerol-serine O-phosphatidyltransferase (rxn10227_c0), EC 2.7.8.8
   L-Serine + CDP-1,2-dianteisoheptadecanoylglycerol => 2 H+ + CMP + Dianteisoheptadecanoylphosphatidylserine  (cytosol)

246. anteisoheptadecanoyl-phosphatidylserine decarboxylase (rxn10233_c0), EC 4.1.1.65
   2 H+ + Dianteisoheptadecanoylphosphatidylserine <=> CO2 + Dianteisoheptadecanoylphosphatidylethanolamine  (cytosol)

247. Pantothenate reversible transport via proton symport (rxn05308_c0)
   H+ [extracellular space] + PAN [extracellular space] <=> H+ [cytosol] + PAN [cytosol]

248. ATP:pantothenate 4'-phosphotransferase (rxn12510_c0), EC 2.7.1.33
   ATP + PAN => H+ + ADP + 4-phosphopantothenate  (cytosol)
   KEGG R03018; MetaNetX MNXR103050

249. phosphopantothenate-cysteine ligase (rxn10003_c0)
   CTP + L-Cysteine + 4-phosphopantothenate => Phosphate + H+ + CDP + (R)-4'-Phosphopantothenoyl-L-cysteine  (cytosol)

250. ATP:CDP phosphotransferase (rxn00409_c0), EC 2.7.4.6
   ATP + CDP <=> ADP + CTP  (cytosol)
   KEGG R00570; MetaNetX MNXR101936

251. CTP:sn-glycerol-3-phosphate cytidylyltransferase (rxn00621_c0), EC 2.7.7.39
   CTP + Glycerol-3-phosphate <=> PPi + CDPglycerol  (cytosol)
   KEGG R00856; MetaNetX MNXR99872

252. isoheptadecanoyl-phosphatidate cytidylyltransferase (rxn10220_c0), EC 2.7.7.41
   CTP + 1,2-diisoheptadecanoyl-sn-glycerol 3-phosphate <=> PPi + H+ + CDP-1,2-diisoheptadecanoylglycerol  (cytosol)

253. isoheptadecanoyl-CDPdiacylglycerol:sn-glycerol-3-phosphate 3-phosphatidyltransferase (rxn10259_c0), EC 2.7.8.5
   Glycerol-3-phosphate + CDP-1,2-diisoheptadecanoylglycerol <=> CMP + Diisoheptadecanoylphosphatidylglycerophosphate  (cytosol)

254. isoheptadecanoyl-Phosphatidylglycerophosphate phosphohydrolase (rxn10265_c0), EC 3.1.3.27
   H2O + Diisoheptadecanoylphosphatidylglycerophosphate => Phosphate + H+ + Diisoheptadecanoylphosphatidylglycerol  (cytosol)

255. anteisoheptadecanoyl-phosphatidate cytidylyltransferase (rxn10221_c0), EC 2.7.7.41
   CTP + 1,2-dianteisoheptadecanoyl-sn-glycerol 3-phosphate <=> PPi + H+ + CDP-1,2-dianteisoheptadecanoylglycerol  (cytosol)

256. anteisoheptadecanoyl-CDPdiacylglycerol:sn-glycerol-3-phosphate 3-phosphatidyltransferase (rxn10260_c0), EC 2.7.8.5
   Glycerol-3-phosphate + CDP-1,2-dianteisoheptadecanoylglycerol <=> CMP + Dianteisoheptadecanoylphosphatidylglycerophosphate  (cytosol)

257. anteisoheptadecanoyl-Phosphatidylglycerophosphate phosphohydrolase (rxn10266_c0), EC 3.1.3.27
   H2O + Dianteisoheptadecanoylphosphatidylglycerophosphate => Phosphate + H+ + Dianteisoheptadecanoylphosphatidylglycerol  (cytosol)

258. N-[(R)-4'-Phosphopantothenoyl]-L-cysteine carboxy-lyase (rxn02341_c0), EC 4.1.1.36
   H+ + (R)-4'-Phosphopantothenoyl-L-cysteine => CO2 + Phosphopantetheine  (cytosol)
   KEGG R03269; MetaNetX MNXR103098

259. ATP:pantetheine-4'-phosphate adenylyltransferase (rxn02175_c0), EC 2.7.7.3
   ATP + Phosphopantetheine <=> PPi + Dephospho-CoA  (cytosol)
   KEGG R03035; MetaNetX MNXR95892

260. ATP:dephospho-CoA 3'-phosphotransferase (rxn00100_c0), EC 2.7.1.24
   ATP + Dephospho-CoA => H+ + ADP + CoA  (cytosol)
   KEGG R00130; MetaNetX MNXR97762

261. chorismate transport in/out via proton symport (rxn05519_c0)
   H+ [extracellular space] + Chorismate [extracellular space] <=> H+ [cytosol] + Chorismate [cytosol]

262. chorismate pyruvate-lyase (4-hydroxybenzoate-forming) (rxn00966_c0), EC 4.1.3.40
   Chorismate => Pyruvate + 4-Hydroxybenzoate  (cytosol)
   KEGG R01302; MetaNetX MNXR96711

263. 4-Hydroxybenzoate transport via proton symport (rxn12549_c0)
   H+ [extracellular space] + 4-Hydroxybenzoate [extracellular space] <=> H+ [cytosol] + 4-Hydroxybenzoate [cytosol]

264. para-aminobenzoate synthetase component II (rxn11258_c0)
   L-Glutamine + Chorismate => H+ + Pyruvate + L-Glutamate + ABEE  (cytosol)

265. L-proline transport in via proton symport (rxn05638_c0)
   H+ [extracellular space] + L-Proline [extracellular space] <=> H+ [cytosol] + L-Proline [cytosol]
   MetaNetX MNXR103211

266. sulfate transport in via proton symport (rxn05651_c0), EC 2.A.53.-.-
   2 H+ [extracellular space] + Sulfate [extracellular space] <=> 2 H+ [cytosol] + Sulfate [cytosol]

267. L-tryptophan transport in via proton symport (rxn05663_c0), EC 2.A.3.1.-
   H+ [extracellular space] + L-Tryptophan [extracellular space] <=> H+ [cytosol] + L-Tryptophan [cytosol]
   MetaNetX MNXR104950

268. L-valine transport in via proton symport (rxn05669_c0)
   H+ [extracellular space] + L-Valine [extracellular space] <=> H+ [cytosol] + L-Valine [cytosol]

269. Chloride/proton antiport (rxn08233_c0)
   H+ [cytosol] + 2 Cl- [extracellular space] <=> H+ [extracellular space] + 2 Cl- [cytosol]
   MetaNetX MNXR96796

270. Lysine transporter (rxn08854_c0)
   H+ [extracellular space] + L-Lysine [extracellular space] <=> H+ [cytosol] + L-Lysine [cytosol]
   MetaNetX MNXR101266

271. murein L,D-carboxypeptidase (murein4p4p) (periplasm) (rxn08927_c0), EC 3.4.17.13
   H2O + two linked disacharide tetrapeptide murein units (uncrosslinked, middle of chain) <=> D-Alanine + two linked disacharide tetrapeptide and tripeptide murein units (uncrosslinked, middle of chain)  (cytosol)

272. D-Amino acid dehydrogenase (rxn08291_c0), EC 1.4.99.6
   H2O + H+ + D-Alanine + FAD => Pyruvate + NH3 + FADH2  (cytosol)

273. murein L,D-carboxypeptidase (murein5p5p) (periplasm) (rxn08928_c0), EC 3.4.17.13
   H2O + two linked disacharide pentapeptide murein units (uncrosslinked, middle of chain) <=> Ala-Ala + two linked disacharide pentapeptide and tripeptide murein units (uncrosslinked, middle of chain)  (cytosol)

274. fatty-acyl-ACP synthase (n-C12:0ACP), mitochondrial (rxn09439_c0)
   3 H+ + 2 NADPH + Decanoyl-ACP + Malonyl-acyl-carrierprotein- => H2O + 2 NADP + CO2 + Dodecanoyl-ACP + ACP  (cytosol)

275. Thiamine transporter (rxn09657_c0)
   H+ [extracellular space] + Thiamin [extracellular space] <=> H+ [cytosol] + Thiamin [cytosol]

276. ATP:thiamine diphosphotransferase (rxn00440_c0), EC 2.7.6.2
   ATP + Thiamin => H+ + AMP + TPP  (cytosol)
   KEGG R00619; MetaNetX MNXR104886

277. L-glutamine reversible transport via proton symport (rxn09678_c0)
   H+ [extracellular space] + L-Glutamine [extracellular space] <=> H+ [cytosol] + L-Glutamine [cytosol]

278. L-cysteine reversible transport via proton symport (rxn09690_c0)
   H+ [extracellular space] + L-Cysteine [extracellular space] <=> H+ [cytosol] + L-Cysteine [cytosol]
   MetaNetX MNXR97027

279. L-Cysteine hydrogen-sulfide-lyase (deaminating; pyruvate-forming) (rxn00566_c0), EC 4.1.99.1, 4.4.1.1, 4.4.1.28
   H2O + L-Cysteine => H+ + Pyruvate + NH3 + H2S  (cytosol)
   KEGG R00782; MetaNetX MNXR96994

280. L-cysteine hydrogen-sulfide-lyase (adding HCN) (rxn02516_c0), EC 4.4.1.9
   L-Cysteine + HCN => H+ + H2S + L-3-Cyanoalanine  (cytosol)
   KEGG R02846, R03524; MetaNetX MNXR107771

281. 3-Cyano-L-alanine aminohydrolase (rxn00343_c0), EC 3.5.5.4
   2 H2O + L-3-Cyanoalanine => NH3 + L-Aspartate  (cytosol)
   KEGG R00486; MetaNetX MNXR106553

282. isoheptadecanoyl-glycerol-3-phosphate O-acyltransferase (rxn10205_c0), EC 2.3.1.15
   Glycerol-3-phosphate + fa11coa => CoA + 1-isoheptadecanoyl-sn-glycerol 3-phosphate  (cytosol)

283. isoheptadecanoyl-1-acylglycerol-3-phosphate O-acyltransferase (rxn10214_c0), EC 2.3.1.51
   fa11coa + 1-isoheptadecanoyl-sn-glycerol 3-phosphate => H+ + CoA + 1,2-diisoheptadecanoyl-sn-glycerol 3-phosphate  (cytosol)

284. isoheptadecanoyl-phosphatidic acid phosphatase (rxn10238_c0), EC 3.1.3.4
   H2O + 1,2-diisoheptadecanoyl-sn-glycerol 3-phosphate => Phosphate + H+ + 1,2-Diisoheptadecanoyl-sn-glycerol  (cytosol)

285. anteisoheptadecanoyl-glycerol-3-phosphate O-acyltransferase (rxn10206_c0), EC 2.3.1.15
   Glycerol-3-phosphate + fa12coa => CoA + 1-anteisoheptadecanoyl-sn-glycerol 3-phosphate  (cytosol)

286. anteisoheptadecanoyl-1-acylglycerol-3-phosphate O-acyltransferase (rxn10215_c0), EC 2.3.1.51
   fa12coa + 1-anteisoheptadecanoyl-sn-glycerol 3-phosphate => H+ + CoA + 1,2-dianteisoheptadecanoyl-sn-glycerol 3-phosphate  (cytosol)

287. anteisoheptadecanoyl-phosphatidic acid phosphatase (rxn10239_c0), EC 3.1.3.4
   H2O + 1,2-dianteisoheptadecanoyl-sn-glycerol 3-phosphate => Phosphate + H+ + 1,2-Dianteisoheptadecanoyl-sn-glycerol  (cytosol)

288. diaminopimelate dehydrogenase (rxn10484_c0)
   2 H+ + NH3 + NADPH + tetrahydrodipicolinate <=> NADP + meso-2,6-Diaminopimelate  (cytosol)
   MetaNetX MNXR97142

289. Inosine 5'-triphosphate pyrophosphohydrolase (rxn00514_c0), EC 3.6.1.23, 3.6.1.9, 3.6.1.19
   H2O + ITP => PPi + 2 H+ + IMP  (cytosol)
   KEGG R00720; MetaNetX MNXR102056

290. 1-Pyrroline-4-hydroxy-2-carboxylate aminohydrolase (decyclizing) (rxn01635_c0), EC 3.5.4.22
   H2O + H+ + 1-Pyrroline-4-hydroxy-2-carboxylate => NH3 + 2,5-Dioxopentanoate  (cytosol)
   KEGG R02280; MetaNetX MNXR107426

291. Aminoacetone:oxygen oxidoreductase(deaminating)(flavin-containing) (rxn01833_c0), EC 1.4.3.4, 1.4.3.9
   H2O + O2 + Aminoacetone => 2-Oxopropanal + NH3 + H2O2  (cytosol)
   KEGG R02529; MetaNetX MNXR95149

292. (R)-Prunasin beta-D-glucohydrolase (rxn01860_c0), EC 3.2.1.118
   H2O + (R)-Prunasin => D-Glucose + Mandelonitrile  (cytosol)
   KEGG R02558; MetaNetX MNXR107577

293. L-alanine transport via ABC system (periplasm) (rxn08097_c0), EC 3.6.3.22
   H2O [cytosol] + ATP [cytosol] + L-Alanine [extracellular space] => Phosphate [cytosol] + H+ [cytosol] + ADP [cytosol] + L-Alanine [cytosol]

294. XTP pyrophosphohydrolase (rxn01962_c0), EC 3.6.1.23, 3.6.1.9, 3.6.1.19
   H2O + XTP => PPi + 2 H+ + XMP  (cytosol)
   KEGG R02720; MetaNetX MNXR102051

295. transport of dodecanoate [extraorganism-cytosol](secondary symport) (rxn12386_c0)
   H+ [extracellular space] + ddca [periplasm] <=> H+ [cytosol] + ddca [cytosol]

296. Fatty acid (dodecanoate) transport via facilitated irreversible diffusion (extracellular to periplasm) (rxn08318_c0)
   ddca [cytosol] <=> ddca [extracellular space]

297. CoA transporter (rxn10832_c0)
   CoA [extracellular space] <=> CoA [cytosol]

298. D-Glucitol:NAD+ 2-oxidoreductase (rxn00634_c0), EC 1.1.1.14
   NAD + Sorbitol <=> H+ + NADH + D-Fructose  (cytosol)
   KEGG R00875; MetaNetX MNXR104283

299. S-adenosylmethionine permease SAM3 (rxn09696_c0)
   H+ [extracellular space] + S-Adenosyl-L-methionine [extracellular space] <=> H+ [cytosol] + S-Adenosyl-L-methionine [cytosol]

300. zinc transport via ABC system (rxn05150_c0), EC 3.A.1.15.-, 7.2.2.s
   H2O [cytosol] + ATP [cytosol] + Zn2+ [extracellular space] => Phosphate [cytosol] + H+ [cytosol] + ADP [cytosol] + Zn2+ [cytosol]
   Genes: Rectum_out_p_ctg_gfa_seq_fa_len_circular_703339_705099 or Rectum_out_p_ctg_gfa_seq_fa_len_circular_705339_707543 or Rectum_out_p_ctg_gfa_seq_fa_len_circular_92310_94085
   MetaNetX MNXR105281

301. Zn2+-exporting ATPase (rxn09388_c0), EC 3.6.3.5, 7.2.2.j
   H2O [cytosol] + ATP [cytosol] + Zn2+ [cytosol] => Phosphate [cytosol] + H+ [cytosol] + ADP [cytosol] + Zn2+ [extracellular space]
   Genes: Rectum_out_p_ctg_gfa_seq_fa_len_circular_703339_705099 or Rectum_out_p_ctg_gfa_seq_fa_len_circular_705339_707543 or Rectum_out_p_ctg_gfa_seq_fa_len_circular_92310_94085
   MetaNetX MNXR105277

302. zinc (Zn+2) transport out via proton antiport (periplasm) (rxn09389_c0)
   Zn2+ [cytosol] + 2 H+ [extracellular space] <=> 2 H+ [cytosol] + Zn2+ [extracellular space]
   MetaNetX MNXR105278

303. Cobalt-ABC transport (rxn05166_c0)
   H2O [cytosol] + ATP [cytosol] + Co2+ [extracellular space] => Phosphate [cytosol] + H+ [cytosol] + ADP [cytosol] + Co2+ [cytosol]
   Genes: Rectum_out_p_ctg_gfa_seq_fa_len_circular_609111_610868 or Rectum_out_p_ctg_gfa_seq_fa_len_circular_703339_705099 or Rectum_out_p_ctg_gfa_seq_fa_len_circular_705339_707543

304. Cobalt (Co+2) ABC transporter (periplasm) (rxn08239_c0)
   H2O [cytosol] + ATP [cytosol] + Co2+ [cytosol] => Phosphate [cytosol] + H+ [cytosol] + ADP [cytosol] + Co2+ [extracellular space]
   Genes: Rectum_out_p_ctg_gfa_seq_fa_len_circular_609111_610868 or Rectum_out_p_ctg_gfa_seq_fa_len_circular_703339_705099 or Rectum_out_p_ctg_gfa_seq_fa_len_circular_705339_707543

305. cobalt (Co+2) transport out via proton antiport (periplasm) (rxn08240_c0)
   Co2+ [cytosol] + 2 H+ [extracellular space] <=> 2 H+ [cytosol] + Co2+ [extracellular space]

306. nickel transport via ABC system (rxn05174_c0), EC 3.6.3.24, 7.2.2.i
   H2O [cytosol] + ATP [cytosol] + Ni2+ [extracellular space] => Phosphate [cytosol] + H+ [cytosol] + ADP [cytosol] + Ni2+ [cytosol]
   Genes: Rectum_out_p_ctg_gfa_seq_fa_len_circular_609111_610868 or Rectum_out_p_ctg_gfa_seq_fa_len_circular_703339_705099 or Rectum_out_p_ctg_gfa_seq_fa_len_circular_705339_707543

307. Nickle (Ni+2) ABC transporter (periplasm) (rxn08989_c0)
   H2O [cytosol] + ATP [cytosol] + Ni2+ [cytosol] => Phosphate [cytosol] + H+ [cytosol] + ADP [cytosol] + Ni2+ [extracellular space]
   Genes: Rectum_out_p_ctg_gfa_seq_fa_len_circular_609111_610868 or Rectum_out_p_ctg_gfa_seq_fa_len_circular_703339_705099 or Rectum_out_p_ctg_gfa_seq_fa_len_circular_705339_707543

308. calcium efflux  via ABC system (rxn05513_c0), EC 3.6.3.-, 3.6.3.8, 7.2.2.h
   H2O [cytosol] + ATP [cytosol] + Ca2+ [cytosol] => Phosphate [cytosol] + H+ [cytosol] + ADP [cytosol] + Ca2+ [extracellular space]
   Genes: Rectum_out_p_ctg_gfa_seq_fa_len_circular_1474448_1471968 or Rectum_out_p_ctg_gfa_seq_fa_len_circular_553088_555691 or Rectum_out_p_ctg_gfa_seq_fa_len_circular_703339_705099
   MetaNetX MNXR96435

309. calcium transport via ABC system (rxn10447_c0), EC 3.6.3.-
   H2O [cytosol] + ATP [cytosol] + Ca2+ [extracellular space] => Phosphate [cytosol] + H+ [cytosol] + ADP [cytosol] + Ca2+ [cytosol]
   Genes: Rectum_out_p_ctg_gfa_seq_fa_len_circular_1474448_1471968 or Rectum_out_p_ctg_gfa_seq_fa_len_circular_553088_555691 or Rectum_out_p_ctg_gfa_seq_fa_len_circular_703339_705099
   MetaNetX MNXR96434

310. Cadmium-translocating P-type ATPase (rxn05516_c0), EC 3.6.3.3, 3.6.3.46, 3.A.3.-.-
   H2O [cytosol] + ATP [cytosol] + Cd2+ [cytosol] => Phosphate [cytosol] + H+ [cytosol] + ADP [cytosol] + Cd2+ [extracellular space]
   Genes: Rectum_out_p_ctg_gfa_seq_fa_len_circular_553088_555691 or Rectum_out_p_ctg_gfa_seq_fa_len_circular_703339_705099 or Rectum_out_p_ctg_gfa_seq_fa_len_circular_705339_707543

311. cadmium transport in via ABC system (rxn10453_c0)
   H2O [cytosol] + ATP [cytosol] + Cd2+ [extracellular space] => Phosphate [cytosol] + H+ [cytosol] + ADP [cytosol] + Cd2+ [cytosol]
   Genes: Rectum_out_p_ctg_gfa_seq_fa_len_circular_553088_555691 or Rectum_out_p_ctg_gfa_seq_fa_len_circular_703339_705099 or Rectum_out_p_ctg_gfa_seq_fa_len_circular_705339_707543

312. Copper-transporting ATPase (rxn05528_c0), EC 3.6.3.-, 3.6.3.4, 3.A.3.-.-
   H2O [cytosol] + ATP [cytosol] + Cu2+ [cytosol] => Phosphate [cytosol] + H+ [cytosol] + ADP [cytosol] + Cu2+ [extracellular space]
   Genes: Rectum_out_p_ctg_gfa_seq_fa_len_circular_703348_705087 or Rectum_out_p_ctg_gfa_seq_fa_len_circular_705327_707465
   MetaNetX MNXR96950

313. Copper transport via ABC system (rxn10481_c0)
   H2O [cytosol] + ATP [cytosol] + Cu2+ [extracellular space] => Phosphate [cytosol] + H+ [cytosol] + ADP [cytosol] + Cu2+ [cytosol]
   Genes: Rectum_out_p_ctg_gfa_seq_fa_len_circular_703348_705087 or Rectum_out_p_ctg_gfa_seq_fa_len_circular_705327_707465

314. copper transport out via proton antiport (rxn08275_c0)
   Cu2+ [cytosol] + H+ [extracellular space] <=> H+ [cytosol] + Cu2+ [extracellular space]